Pantothenate and CoA biosynthesis in Ehrlichia chaffeensis str. Osceola
Subsystem of 1249654.3 (emmamglass/PATHGENN), a genome-scale metabolic model of Ehrlichia chaffeensis str. Osceola. It holds 8 reactions and 7 genes.
The model file names no subsystems; reactions are grouped by the subsystem or pathway that their identifiers have in BiGG, VMH, KEGG or MetaCyc, so a group may be only a fragment of its pathway.
Identifiers like echs:ECHOSC_0556 are KEGG genes, often of other species, which seem to stand in for this genome's matching genes.

1. CoA:apo-[acyl-carrier-protein] pantetheinephosphotransferase, EC 2.7.8.-, 2.7.8.7
   apo-ACP + CoA ⇌ Adenosine 3-5-bisphosphate + ACP  (cytosol)
   Genes: echs:ECHOSC_0556 or ech:ECH_0741

2. ATP:pantothenate 4'-phosphotransferase, EC 2.7.1.33, 2.7.1.34
   Pantetheine + ATP ⇌ Phosphopantetheine + ADP + H+  (cytosol)
   Genes: ech:ECH_0941

3. Pantetheine-Phosphate Adenylyltransferase, EC 2.7.7.3
   Phosphopantetheine + ATP → PPi + Dephospho-CoA  (cytosol)
   Genes: ech:ECH_0737

4. Dephospho-Coa Kinase, EC 2.7.1.24
   Dephospho-CoA + ATP → ADP + CoA + H+  (cytosol)
   Genes: ech:ECH_0801

5. ATP:pantothenate 4'-phosphotransferase, EC 2.7.1.33
   PAN + ATP ⇌ ADP + H+ + 4-phosphopantothenate  (cytosol)
   Genes: ech:ECH_0941

6. (R)-4'-Phosphopantothenate:L-Cysteine Ligase, EC 6.3.2.5
   4-phosphopantothenate + CTP + L-Cysteine → (R)-4'-Phosphopantothenoyl-L-cysteine + PPi + CMP + 2 H+  (cytosol)
   Genes: ech:ECH_0374

7. N-[(R)-4'-Phosphopantothenoyl]-L-cysteine carboxy-lyase, EC 4.1.1.36
   (R)-4'-Phosphopantothenoyl-L-cysteine + H+ → CO2 + Phosphopantetheine  (cytosol)
   Genes: ech:ECH_0061

8. ATP:pantothenate 4'-phosphotransferase, EC 2.7.1.33
   N-Pantothenoylcysteine + ATP ⇌ ADP + H+ + (R)-4'-Phosphopantothenoyl-L-cysteine  (cytosol)
   Genes: ech:ECH_0941